Path2Models BMID000000141740: Carotenoid biosynthesis
Organism: Catenulispora acidiphila (strain DSM 44928 / NRRL B-24433 / NBRC 102108 / JCM 14897)
5 reactions and 4 genes.
The model assigns no subsystems; reactions are grouped by the KEGG pathway of their KEGG reaction, so a group may be only a fragment of its pathway. Arrows are two-way because the pipeline did not curate directions.

1. Geranylgeranyl-diphosphate:geranylgeranyl-diphosphate geranylgeranyltransferase (MNXR57020_i), EC 2.5.1.32, 2.5.1.99
   2 Geranylgeranyl diphosphate ⇌ diphosphate(3-) + (1R,2R,3R)-prephytoene diphosphate  (intracellular)
   Genes: Caci_6667

2. prephytoene diphosphate:geranylgeranyl-diphosphate geranylgeranyltransferase (MNXR15602_i), EC 2.5.1.32
   diphosphate(3-) + 15-cis-phytoene ⇌ (1R,2R,3R)-prephytoene diphosphate  (intracellular)
   Genes: Caci_6667

3. prephytoene diphosphate:geranylgeranyl-diphosphate geranylgeranyltransferase (MNXR8603_i), EC 2.5.1.32, 2.5.1.99
   diphosphate(3-) + all-trans-phytoene ⇌ (1R,2R,3R)-prephytoene diphosphate  (intracellular)
   Genes: Caci_6667

4. farnesyl-diphosphate:farnesyl-diphosphate farnesyltransferase (MNXR59177_i), EC 2.5.1.-, 2.5.1.103, 2.5.1.21, 2.5.1.96
   2 Farnesyl diphosphate ⇌ diphosphate(3-) + presqualene diphosphate  (intracellular)
   Genes: MetaCyc_GI6Z_6707_MONOMER or MetaCyc_GI6Z_6708_MONOMER

5. torulene:oxygen 4',5'-oxidoreductase (bond-cleaving) (MNXR9561_i), EC 1.13.11.59
   dioxygen + torulene ⇌ 3-methylbut-2-enal + 4'-apo-beta-carotenal  (intracellular)
   Genes: MetaCyc_GI6Z_6404_MONOMER

Genes: Caci_6667, MetaCyc_GI6Z_6404_MONOMER, MetaCyc_GI6Z_6707_MONOMER, MetaCyc_GI6Z_6708_MONOMER